A KEGG organism pathway
Organism: Pseudomonas simiae PICF7 (Prokaryotes > Bacteria > other Gammaproteobacteria > Pseudomonas)
The steps and any description are KEGG's general ones. This genome's genes are matched to them by orthology.
Only part of this genome's gene assignments is listed here.

[Reaction sequence 1 (genes listed for only part of it)]
Step 1: Palmitoyl-CoA => trans-Hexadec-2-enoyl-CoA. Palmitoyl-CoA + FAD <=> trans-Hexadec-2-enoyl-CoA + FADH2 (R01279, EC 1.3.3.6, 1.3.8.7, 1.3.99.-). Catalysed by acyl-CoA oxidase: PFLUOLIPICF710710; acyl-CoA dehydrogenase: PFLUOLIPICF721655, PFLUOLIPICF726675; acyl-CoA dehydrogenase: PFLUOLIPICF721395, PFLUOLIPICF727675.
Step 2: trans-Hexadec-2-enoyl-CoA <=> (S)-3-Hydroxyhexadecanoyl-CoA. (S)-3-Hydroxyhexadecanoyl-CoA <=> trans-Hexadec-2-enoyl-CoA + H2O (R04738, EC 4.2.1.17). Catalysed by enoyl-CoA hydratase: PFLUOLIPICF722820; 3-hydroxyacyl-CoA dehydrogenase / enoyl-CoA hydratase / 3-hydroxybutyryl-CoA epimerase: PFLUOLIPICF715335; 3-hydroxyacyl-CoA dehydrogenase / enoyl-CoA hydratase / 3-hydroxybutyryl-CoA epimerase / enoyl-CoA isomerase: fadB (PFLUOLIPICF700625).
Step 3: (S)-3-Hydroxyhexadecanoyl-CoA <=> 3-Oxopalmitoyl-CoA. (S)-3-Hydroxyhexadecanoyl-CoA + NAD+ <=> 3-Oxopalmitoyl-CoA + NADH + H+ (R04737, EC 1.1.1.35). Catalysed by 3-hydroxyacyl-CoA dehydrogenase / enoyl-CoA hydratase / 3-hydroxybutyryl-CoA epimerase: PFLUOLIPICF715335; 3-hydroxyacyl-CoA dehydrogenase / enoyl-CoA hydratase / 3-hydroxybutyryl-CoA epimerase / enoyl-CoA isomerase: fadB.
Step 4: 3-Oxopalmitoyl-CoA <=> Tetradecanoyl-CoA + Acetyl-CoA. Tetradecanoyl-CoA + Acetyl-CoA <=> CoA + 3-Oxopalmitoyl-CoA (R03991, EC 2.3.1.16). Catalysed by acetyl-CoA acyltransferase: PFLUOLIPICF717125.
Step 5: Tetradecanoyl-CoA => trans-Tetradec-2-enoyl-CoA. Tetradecanoyl-CoA + FAD <=> trans-Tetradec-2-enoyl-CoA + FADH2 (R03990, EC 1.3.3.6, 1.3.8.7, 1.3.99.-). Catalysed by acyl-CoA oxidase: PFLUOLIPICF710710; acyl-CoA dehydrogenase: PFLUOLIPICF721655, PFLUOLIPICF726675; acyl-CoA dehydrogenase: PFLUOLIPICF721395, PFLUOLIPICF727675.
Step 6: trans-Tetradec-2-enoyl-CoA <=> (S)-3-Hydroxytetradecanoyl-CoA. (S)-3-Hydroxytetradecanoyl-CoA <=> trans-Tetradec-2-enoyl-CoA + H2O (R04740, EC 4.2.1.17). Catalysed by enoyl-CoA hydratase: PFLUOLIPICF722820; 3-hydroxyacyl-CoA dehydrogenase / enoyl-CoA hydratase / 3-hydroxybutyryl-CoA epimerase: PFLUOLIPICF715335; 3-hydroxyacyl-CoA dehydrogenase / enoyl-CoA hydratase / 3-hydroxybutyryl-CoA epimerase / enoyl-CoA isomerase: fadB.
Step 7: (S)-3-Hydroxytetradecanoyl-CoA <=> 3-Oxotetradecanoyl-CoA. (S)-3-Hydroxytetradecanoyl-CoA + NAD+ <=> 3-Oxotetradecanoyl-CoA + NADH (R04739, EC 1.1.1.35). Catalysed by 3-hydroxyacyl-CoA dehydrogenase / enoyl-CoA hydratase / 3-hydroxybutyryl-CoA epimerase: PFLUOLIPICF715335; 3-hydroxyacyl-CoA dehydrogenase / enoyl-CoA hydratase / 3-hydroxybutyryl-CoA epimerase / enoyl-CoA isomerase: fadB.
Step 8: 3-Oxotetradecanoyl-CoA <=> Lauroyl-CoA + Acetyl-CoA. Lauroyl-CoA + Acetyl-CoA <=> CoA + 3-Oxotetradecanoyl-CoA (R03858, EC 2.3.1.16). Catalysed by acetyl-CoA acyltransferase: PFLUOLIPICF717125.
Step 9: Lauroyl-CoA => 2-trans-Dodecenoyl-CoA. Lauroyl-CoA + FAD <=> 2-trans-Dodecenoyl-CoA + FADH2 (R03857, EC 1.3.3.6, 1.3.8.7, 1.3.99.-). Catalysed by acyl-CoA oxidase: PFLUOLIPICF710710; acyl-CoA dehydrogenase: PFLUOLIPICF721655, PFLUOLIPICF726675; acyl-CoA dehydrogenase: PFLUOLIPICF721395, PFLUOLIPICF727675.
Step 10: 2-trans-Dodecenoyl-CoA <=> (S)-3-Hydroxydodecanoyl-CoA. (S)-3-Hydroxydodecanoyl-CoA <=> 2-trans-Dodecenoyl-CoA + H2O (R04170, EC 4.2.1.17). Catalysed by enoyl-CoA hydratase: PFLUOLIPICF722820; 3-hydroxyacyl-CoA dehydrogenase / enoyl-CoA hydratase / 3-hydroxybutyryl-CoA epimerase: PFLUOLIPICF715335; 3-hydroxyacyl-CoA dehydrogenase / enoyl-CoA hydratase / 3-hydroxybutyryl-CoA epimerase / enoyl-CoA isomerase: fadB.
Step 11: (S)-3-Hydroxydodecanoyl-CoA <=> 3-Oxododecanoyl-CoA. (S)-3-Hydroxydodecanoyl-CoA + NAD+ <=> 3-Oxododecanoyl-CoA + NADH + H+ (R04741, EC 1.1.1.35). Catalysed by 3-hydroxyacyl-CoA dehydrogenase / enoyl-CoA hydratase / 3-hydroxybutyryl-CoA epimerase: PFLUOLIPICF715335; 3-hydroxyacyl-CoA dehydrogenase / enoyl-CoA hydratase / 3-hydroxybutyryl-CoA epimerase / enoyl-CoA isomerase: fadB.
Step 12: 3-Oxododecanoyl-CoA <=> Decanoyl-CoA + Acetyl-CoA. Decanoyl-CoA + Acetyl-CoA <=> CoA + 3-Oxododecanoyl-CoA (R04742, EC 2.3.1.16). Catalysed by acetyl-CoA acyltransferase: PFLUOLIPICF717125.
Step 13: Decanoyl-CoA => trans-Dec-2-enoyl-CoA. Decanoyl-CoA + FAD <=> trans-Dec-2-enoyl-CoA + FADH2 (R04754, EC 1.3.3.6, 1.3.8.7, 1.3.99.-). Catalysed by acyl-CoA oxidase: PFLUOLIPICF710710; acyl-CoA dehydrogenase: PFLUOLIPICF721655, PFLUOLIPICF726675; acyl-CoA dehydrogenase: PFLUOLIPICF721395, PFLUOLIPICF727675.
Step 14: trans-Dec-2-enoyl-CoA <=> (S)-Hydroxydecanoyl-CoA. (S)-Hydroxydecanoyl-CoA <=> trans-Dec-2-enoyl-CoA + H2O (R04744, EC 4.2.1.17). Catalysed by enoyl-CoA hydratase: PFLUOLIPICF722820; 3-hydroxyacyl-CoA dehydrogenase / enoyl-CoA hydratase / 3-hydroxybutyryl-CoA epimerase: PFLUOLIPICF715335; 3-hydroxyacyl-CoA dehydrogenase / enoyl-CoA hydratase / 3-hydroxybutyryl-CoA epimerase / enoyl-CoA isomerase: fadB.
Step 15: (S)-Hydroxydecanoyl-CoA <=> 3-Oxodecanoyl-CoA. Reaction R04743.
Step 16: 3-Oxodecanoyl-CoA <=> Octanoyl-CoA + Acetyl-CoA. Octanoyl-CoA + Acetyl-CoA <=> CoA + 3-Oxodecanoyl-CoA (R03778, EC 2.3.1.16). Catalysed by acetyl-CoA acyltransferase: PFLUOLIPICF717125.
Step 17: Octanoyl-CoA => trans-Oct-2-enoyl-CoA. Octanoyl-CoA + FAD <=> trans-Oct-2-enoyl-CoA + FADH2 (R03777, EC 1.3.3.6, 1.3.8.7, 1.3.99.-). Catalysed by acyl-CoA oxidase: PFLUOLIPICF710710; acyl-CoA dehydrogenase: PFLUOLIPICF721655, PFLUOLIPICF726675; acyl-CoA dehydrogenase: PFLUOLIPICF721395, PFLUOLIPICF727675.
Step 18: trans-Oct-2-enoyl-CoA <=> (S)-3-Hydroxyoctanoyl-CoA. (S)-3-Hydroxyoctanoyl-CoA <=> trans-Oct-2-enoyl-CoA + H2O (R04746, EC 4.2.1.17). Catalysed by enoyl-CoA hydratase: PFLUOLIPICF722820; 3-hydroxyacyl-CoA dehydrogenase / enoyl-CoA hydratase / 3-hydroxybutyryl-CoA epimerase: PFLUOLIPICF715335; 3-hydroxyacyl-CoA dehydrogenase / enoyl-CoA hydratase / 3-hydroxybutyryl-CoA epimerase / enoyl-CoA isomerase: fadB.
Step 19: (S)-3-Hydroxyoctanoyl-CoA <=> 3-Oxooctanoyl-CoA. (S)-3-Hydroxyoctanoyl-CoA + NAD+ <=> 3-Oxooctanoyl-CoA + NADH + H+ (R04745, EC 1.1.1.35). Catalysed by 3-hydroxyacyl-CoA dehydrogenase / enoyl-CoA hydratase / 3-hydroxybutyryl-CoA epimerase: PFLUOLIPICF715335; 3-hydroxyacyl-CoA dehydrogenase / enoyl-CoA hydratase / 3-hydroxybutyryl-CoA epimerase / enoyl-CoA isomerase: fadB.
Step 20: 3-Oxooctanoyl-CoA <=> Hexanoyl-CoA + Acetyl-CoA. Hexanoyl-CoA + Acetyl-CoA <=> CoA + 3-Oxooctanoyl-CoA (R04747, EC 2.3.1.16). Catalysed by acetyl-CoA acyltransferase: PFLUOLIPICF717125.
Step 21: Hexanoyl-CoA => trans-Hex-2-enoyl-CoA. Hexanoyl-CoA + FAD <=> trans-Hex-2-enoyl-CoA + FADH2 (R04751, EC 1.3.3.6, 1.3.8.1, 1.3.8.7, 1.3.99.-). Catalysed by acyl-CoA oxidase: PFLUOLIPICF710710; butyryl-CoA dehydrogenase: PFLUOLIPICF722815; acyl-CoA dehydrogenase: PFLUOLIPICF721655, PFLUOLIPICF726675; acyl-CoA dehydrogenase: PFLUOLIPICF721395, PFLUOLIPICF727675.
Step 22: trans-Hex-2-enoyl-CoA <=> (S)-Hydroxyhexanoyl-CoA. (S)-Hydroxyhexanoyl-CoA <=> trans-Hex-2-enoyl-CoA + H2O (R04749, EC 4.2.1.17). Catalysed by enoyl-CoA hydratase: PFLUOLIPICF722820; 3-hydroxyacyl-CoA dehydrogenase / enoyl-CoA hydratase / 3-hydroxybutyryl-CoA epimerase: PFLUOLIPICF715335; 3-hydroxyacyl-CoA dehydrogenase / enoyl-CoA hydratase / 3-hydroxybutyryl-CoA epimerase / enoyl-CoA isomerase: fadB.
Step 23: (S)-Hydroxyhexanoyl-CoA <=> 3-Oxohexanoyl-CoA. (S)-Hydroxyhexanoyl-CoA + NAD+ <=> 3-Oxohexanoyl-CoA + NADH + H+ (R04748, EC 1.1.1.35). Catalysed by 3-hydroxyacyl-CoA dehydrogenase / enoyl-CoA hydratase / 3-hydroxybutyryl-CoA epimerase: PFLUOLIPICF715335; 3-hydroxyacyl-CoA dehydrogenase / enoyl-CoA hydratase / 3-hydroxybutyryl-CoA epimerase / enoyl-CoA isomerase: fadB.
Step 24: 3-Oxohexanoyl-CoA <=> Butanoyl-CoA + Acetyl-CoA. Acetyl-CoA + Butanoyl-CoA <=> CoA + 3-Oxohexanoyl-CoA (R01177, EC 2.3.1.16, 2.3.1.9). Catalysed by acetyl-CoA C-acetyltransferase: PFLUOLIPICF705105, PFLUOLIPICF715330, PFLUOLIPICF721410, PFLUOLIPICF722810, PFLUOLIPICF726840; acetyl-CoA acyltransferase: PFLUOLIPICF717125.
Step 25: Butanoyl-CoA => Crotonoyl-CoA. Butanoyl-CoA + FAD <=> FADH2 + Crotonoyl-CoA (R01175, EC 1.3.3.6, 1.3.8.1, 1.3.8.7, 1.3.99.-). Catalysed by acyl-CoA oxidase: PFLUOLIPICF710710; butyryl-CoA dehydrogenase: PFLUOLIPICF722815; acyl-CoA dehydrogenase: PFLUOLIPICF721655, PFLUOLIPICF726675; acyl-CoA dehydrogenase: PFLUOLIPICF721395, PFLUOLIPICF727675.
Step 26: Crotonoyl-CoA <=> (S)-3-Hydroxybutanoyl-CoA. (S)-3-Hydroxybutanoyl-CoA <=> Crotonoyl-CoA + H2O (R03026, EC 4.2.1.17). Catalysed by enoyl-CoA hydratase: PFLUOLIPICF722820; 3-hydroxyacyl-CoA dehydrogenase / enoyl-CoA hydratase / 3-hydroxybutyryl-CoA epimerase: PFLUOLIPICF715335; 3-hydroxyacyl-CoA dehydrogenase / enoyl-CoA hydratase / 3-hydroxybutyryl-CoA epimerase / enoyl-CoA isomerase: fadB.
Step 27: (S)-3-Hydroxybutanoyl-CoA <=> Acetoacetyl-CoA. (S)-3-Hydroxybutanoyl-CoA + NAD+ <=> Acetoacetyl-CoA + NADH + H+ (R01975, EC 1.1.1.35). Catalysed by 3-hydroxyacyl-CoA dehydrogenase / enoyl-CoA hydratase / 3-hydroxybutyryl-CoA epimerase: PFLUOLIPICF715335; 3-hydroxyacyl-CoA dehydrogenase / enoyl-CoA hydratase / 3-hydroxybutyryl-CoA epimerase / enoyl-CoA isomerase: fadB.
Step 28: Acetoacetyl-CoA <=> Acetyl-CoA. 2 Acetyl-CoA <=> CoA + Acetoacetyl-CoA (R00238, EC 2.3.1.16, 2.3.1.9). Catalysed by acetyl-CoA C-acetyltransferase: PFLUOLIPICF705105, PFLUOLIPICF715330, PFLUOLIPICF721410, PFLUOLIPICF722810, PFLUOLIPICF726840; acetyl-CoA acyltransferase: PFLUOLIPICF717125.

[Further reactions]
* Hexadecanoic acid <=> Palmitoyl-CoA. ATP + Hexadecanoic acid + CoA <=> AMP + Palmitoyl-CoA + Diphosphate (R01280, EC 6.2.1.3). Catalysed by long-chain-fatty-acid---CoA ligase: PFLUOLIPICF714480, PFLUOLIPICF727845.
* (S)-3-Hydroxybutanoyl-CoA <=> (R)-3-Hydroxybutanoyl-CoA (R03276, EC 5.1.2.3). Catalysed by 3-hydroxyacyl-CoA dehydrogenase / enoyl-CoA hydratase / 3-hydroxybutyryl-CoA epimerase: PFLUOLIPICF715335; 3-hydroxyacyl-CoA dehydrogenase / enoyl-CoA hydratase / 3-hydroxybutyryl-CoA epimerase / enoyl-CoA isomerase: fadB.
* Glutaryl-CoA => Crotonoyl-CoA. Glutaryl-CoA + FAD <=> FADH2 + Crotonoyl-CoA + CO2 (R02487, EC 1.3.8.6). Catalysed by glutaryl-CoA dehydrogenase: PFLUOLIPICF707670.
* cis,cis-3,6-Dodecadienoyl-CoA <=> trans,cis-Lauro-2,6-dienoyl-CoA (R04756, EC 5.3.3.8). Catalysed by 3-hydroxyacyl-CoA dehydrogenase / enoyl-CoA hydratase / 3-hydroxybutyryl-CoA epimerase / enoyl-CoA isomerase: fadB.
* Primary alcohol <=> Aldehyde. Primary alcohol + NAD+ <=> Aldehyde + NADH + H+ (R00623, EC 1.1.1.1). Catalysed by alcohol dehydrogenase: PFLUOLIPICF718075.
* Aldehyde <=> Fatty acid. Aldehyde + NAD+ + H2O <=> Fatty acid + NADH + H+ (R00631, EC 1.2.1.3). Catalysed by aldehyde dehydrogenase (NAD+): PFLUOLIPICF718140, PFLUOLIPICF721905, PFLUOLIPICF726225.
* Oxidized rubredoxin => Reduced rubredoxin. 2 Reduced rubredoxin + NAD+ + H+ <=> 2 Oxidized rubredoxin + NADH (R02000, EC 1.18.1.3). Catalysed by 3-phenylpropionate/trans-cinnamate dioxygenase ferredoxin reductase component: PFLUOLIPICF726295.

This pathway is Fatty acid degradation - Pseudomonas simiae PICF7.
KEGG pathway pff00071
Class: Metabolism > Lipid metabolism

[Modules complete in this genome]
* beta-Oxidation, acyl-CoA synthesis (M00086)
* beta-Oxidation (M00087)
